53346.53 (emmamglass/PATHGENN): Transport
Organism: Enterococcus mundtii
36 reactions.
The model file names no subsystems; reactions are grouped by the subsystem or pathway that their identifiers have in BiGG, VMH, KEGG or MetaCyc, so a group may be only a fragment of its pathway.

1. L-arginine transport via diffusion (extracellular to periplasm)
   L-Arginine [extracellular] -> L-Arginine [cytosol]

2. calcium (Ca+2) transport via diffusion (extracellular to periplasm)
   Ca2+ [extracellular] -> Ca2+ [cytosol]

3. Trans-Rxnbwi-115362.Ce.Maizeexp.Lys_Lys
   L-Lysine [extracellular] -> L-Lysine [cytosol]

4. chloride (Cl-1) transport via diffusion (extracellular to periplasm)
   Cl- [extracellular] -> Cl- [cytosol]

5. cytosine transport via diffusion (extracellular to periplasm)
   Cytosine [extracellular] -> Cytosine [cytosol]

6. tryptophan uptake
   L-Tryptophan [extracellular] -> L-Tryptophan [cytosol]

7. Hypoxanthine transport (periplasm)
   HYXN [extracellular] -> HYXN [cytosol]

8. L-isoleucine transport via diffusion (extracellular to periplasm)
   L-Isoleucine [extracellular] -> L-Isoleucine [cytosol]

9. L-Valine Transport In Via Sodium Symport
   L-Valine [extracellular] + Na+ [extracellular] -> Na+ [cytosol] + L-Valine [cytosol]

10. L-tyrosine transport via diffusion (extracellular to periplasm)
   L-Tyrosine [extracellular] -> L-Tyrosine [cytosol]

11. aspartate-glutamate peroxisomal shuttle
   L-Glutamate [extracellular] + L-Aspartate [extracellular] -> L-Glutamate [cytosol] + L-Aspartate [cytosol]

12. Nicotinamide Transport
   Nicotinamide [extracellular] -> Nicotinamide [cytosol]

13. L-methionine transport via diffusion (extracellular to periplasm)
   L-Methionine [extracellular] -> L-Methionine [cytosol]

14. Potassium uptake, EC 1.A.1.-.-
   K+ [extracellular] -> K+ [cytosol]

15. Folate Transport (Plasma Membrane)
   Folate [extracellular] -> Folate [cytosol]

16. Trans-Rxnbwi-115362.Ce.Maizeexp.Val_Val
   L-Valine [extracellular] -> L-Valine [cytosol]

17. phosphate transport via diffusion (extracellular to periplasm)
   Phosphate [extracellular] -> Phosphate [cytosol]

18. L-leucine transport via diffusion (extracellular to periplasm)
   L-Leucine [extracellular] -> L-Leucine [cytosol]

19. Trans-Rxnavi-26433.Ce.Brachyexp.2-Deoxyribose_2-Deoxyribose
   Thyminose [extracellular] -> Thyminose [cytosol]

20. magnesium transport in/out via permease (no H+), EC 1.A.35.-.-
   Mg [extracellular] -> Mg [cytosol]

21. Pyridoxine active transporter
   Pyridoxol [extracellular] + H2O [cytosol] + ATP [cytosol] -> ADP [cytosol] + Phosphate [cytosol] + H+ [cytosol] + Pyridoxol [cytosol]

22. TRANS-RXN0-240.cp
   BIOT [extracellular] -> BIOT [cytosol]

23. L-histidine transport via diffusion (extracellular to periplasm)
   L-Histidine [extracellular] -> L-Histidine [cytosol]

24. Riboflavin permease
   Riboflavin [extracellular] -> Riboflavin [cytosol]

25. L-cysteine transport via diffusion (extracellular to periplasm)
   L-Cysteine [extracellular] -> L-Cysteine [cytosol]

26. -
   L-Proline [extracellular] + L-Glutamate [extracellular] -> L-Glutamate [cytosol] + L-Proline [cytosol]

27. manganese transport in via permease (no H+)
   Mn2+ [extracellular] -> Mn2+ [cytosol]

28. cobalt (Co+2) transport via diffusion (extracellular to periplasm)
   Co2+ [extracellular] -> Co2+ [cytosol]

29. glucose transport via diffusion (extracellular to periplasm)
   D-Glucose [extracellular] -> D-Glucose [cytosol]

30. L-phenylalanine transport via diffusion (extracellular to periplasm)
   L-Phenylalanine [extracellular] -> L-Phenylalanine [cytosol]

31. L-serine via sodium symport (periplasm)
   L-Serine [extracellular] + Na+ [extracellular] -> L-Serine [cytosol] + Na+ [cytosol]

32. Alanine-Sodium Symporter
   L-Alanine [extracellular] + Na+ [extracellular] -> L-Alanine [cytosol] + Na+ [cytosol]

33. L-threonine transport via diffusion (extracellular to periplasm)
   L-Threonine [extracellular] -> L-Threonine [cytosol]

34. Trans-Rxnbwi-115362.Ce.Maizeexp.Gly_Gly
   Glycine [extracellular] -> Glycine [cytosol]

35. L-glutamine transport via diffusion (extracellular to periplasm)
   L-Glutamine [extracellular] -> L-Glutamine [cytosol]

36. Trans-Rxnbwi-115362.Ce.Maizeexp.Asn_Asn
   L-Asparagine [extracellular] -> L-Asparagine [cytosol]